Glycine, serine and threonine metabolism in an organism or community that the file does not name
Subsystem of Aliivibrio_sp_A31_bc75_testmultiplegenomes (TheMEMOLab/SalmonMicrobialGenomeAtlas_SMGA), a genome-scale metabolic model of an organism or community that the file does not name. It holds 29 reactions and 39 genes.
The model file names no subsystems; reactions are grouped by the subsystem or pathway that their identifiers have in BiGG, VMH, KEGG or MetaCyc, so a group may be only a fragment of its pathway.

1. D serine ammonia lyase, EC 4.3.1.18
   D-Serine → Pyruvate + Ammonium  (cytosol)
   Genes: Aliivibrio_sp._A31_bc75__testmultiplegenomes.RAST.CDS.4193

2. L Serine pyruvate aminotransferase, EC 2.6.1.51
   Pyruvate + L-Serine ⇌ L-Alanine + Hydroxypyruvate  (cytosol)
   Genes: Aliivibrio_sp._A31_bc75__testmultiplegenomes.RAST.CDS.2232

3. D Glycerate NAD plus 2 oxidoreductase, EC 1.1.1.26, 1.1.1.29, 1.1.1.81
   NAD+ + glyc_R ⇌ H+ + NADH + Hydroxypyruvate  (cytosol)
   Genes: Aliivibrio_sp._A31_bc75__testmultiplegenomes.RAST.CDS.2047

4. ATP L aspartate 4 phosphotransferase, EC 2.7.2.4
   ATP + L-Aspartate ⇌ ADP + 4-Phospho-L-aspartate  (cytosol)
   Genes: Aliivibrio_sp._A31_bc75__testmultiplegenomes.RAST.CDS.2802 or (Aliivibrio_sp._A31_bc75__testmultiplegenomes.RAST.CDS.1347 or Aliivibrio_sp._A31_bc75__testmultiplegenomes.RAST.CDS.2363 or Aliivibrio_sp._A31_bc75__testmultiplegenomes.RAST.CDS.2230 or Aliivibrio_sp._A31_bc75__testmultiplegenomes.RAST.CDS.2194 or Aliivibrio_sp._A31_bc75__testmultiplegenomes.RAST.CDS.2231)

5. L Aspartate 4 semialdehyde NADP plus oxidoreductase phosphorylating, EC 1.2.1.11
   H+ + NADPH + 4-Phospho-L-aspartate → Phosphate + NADP+ + L-Aspartate 4-semialdehyde  (cytosol)
   Genes: Aliivibrio_sp._A31_bc75__testmultiplegenomes.RAST.CDS.59 or Aliivibrio_sp._A31_bc75__testmultiplegenomes.RAST.CDS.4

6. L Homoserine NAD plus oxidoreductase, EC 1.1.1.3
   NAD+ + L-Homoserine ⇌ H+ + NADH + L-Aspartate 4-semialdehyde  (cytosol)
   Genes: Aliivibrio_sp._A31_bc75__testmultiplegenomes.RAST.CDS.2363 or Aliivibrio_sp._A31_bc75__testmultiplegenomes.RAST.CDS.2194

7. L homoserine NADP plus oxidoreductase, EC 1.1.1.3
   NADP+ + L-Homoserine ⇌ H+ + NADPH + L-Aspartate 4-semialdehyde  (cytosol)
   Genes: Aliivibrio_sp._A31_bc75__testmultiplegenomes.RAST.CDS.2363 or Aliivibrio_sp._A31_bc75__testmultiplegenomes.RAST.CDS.2194

8. O phospho L serine phosphohydrolase, EC 3.1.3.3
   H2O + O-Phospho-L-serine → Phosphate + L-Serine  (cytosol)
   Genes: Aliivibrio_sp._A31_bc75__testmultiplegenomes.RAST.CDS.1379 or Aliivibrio_sp._A31_bc75__testmultiplegenomes.RAST.CDS.2819

9. L serine ammonia lyase, EC 4.2.1.13, 4.3.1.17, 4.3.1.19
   L-Serine → Pyruvate + Ammonium  (cytosol)
   Genes: ((Aliivibrio_sp._A31_bc75__testmultiplegenomes.RAST.CDS.2978 or Aliivibrio_sp._A31_bc75__testmultiplegenomes.RAST.CDS.681) and (Aliivibrio_sp._A31_bc75__testmultiplegenomes.RAST.CDS.2978 or Aliivibrio_sp._A31_bc75__testmultiplegenomes.RAST.CDS.681)) or Aliivibrio_sp._A31_bc75__testmultiplegenomes.RAST.CDS.1895

10. 5 10 Methylenetetrahydrofolate glycine hydroxymethyltransferase, EC 2.1.2.1
   H2O + Glycine + 5,10-Methylenetetrahydrofolate ⇌ L-Serine + 5,6,7,8-Tetrahydrofolate  (cytosol)
   Genes: Aliivibrio_sp._A31_bc75__testmultiplegenomes.RAST.CDS.1179

11. L serine hydro lyase adding 1 C indol 3 ylglycerol 3 phosphate L tryptophan and glyceraldehyde 3 phosphate forming, EC 4.2.1.20
   L-Serine + C'-(3-Indolyl)-glycerol 3-phosphate → H2O + L-Tryptophan + Glyceraldehyde 3-phosphate  (cytosol)
   Genes: Aliivibrio_sp._A31_bc75__testmultiplegenomes.RAST.CDS.829 and Aliivibrio_sp._A31_bc75__testmultiplegenomes.RAST.CDS.830

12. S aminomethyldihydrolipoylprotein 6S tetrahydrofolate aminomethyltransferase ammonia forming, EC 2.1.2.10
   5,6,7,8-Tetrahydrofolate + S Aminomethyldihydrolipoylprotein → Ammonium + 5,10-Methylenetetrahydrofolate + Dihydrolipolprotein  (cytosol)
   Genes: Aliivibrio_sp._A31_bc75__testmultiplegenomes.RAST.CDS.3230 and Aliivibrio_sp._A31_bc75__testmultiplegenomes.RAST.CDS.3228

13. dihydrolipoylprotein NAD plus oxidoreductase, EC 1.8.1.4
   NAD+ + Dihydrolipolprotein ⇌ H+ + NADH + Lipoylprotein  (cytosol)
   Genes: Aliivibrio_sp._A31_bc75__testmultiplegenomes.RAST.CDS.2157

14. glycine lipoylprotein oxidoreductase decarboxylating and acceptor aminomethylating, EC 1.4.4.2
   H+ + Glycine + Lipoylprotein → CO2 + S Aminomethyldihydrolipoylprotein  (cytosol)
   Genes: Aliivibrio_sp._A31_bc75__testmultiplegenomes.RAST.CDS.3227

15. ATP R glycerate 3 phosphotransferase, EC 2.7.1.31
   ATP + glyc_R → H+ + ADP + 3-Phospho-D-glycerate  (cytosol)
   Genes: Aliivibrio_sp._A31_bc75__testmultiplegenomes.RAST.CDS.1459

16. 3 Phospho D glycerate NAD plus 2 oxidoreductase, EC 1.1.1.95
   NAD+ + 3-Phospho-D-glycerate ⇌ H+ + NADH + 3-Phosphohydroxypyruvate  (cytosol)
   Genes: Aliivibrio_sp._A31_bc75__testmultiplegenomes.RAST.CDS.2375

17. 3 Phosphoserine 2 oxoglutarate aminotransferase, EC 2.6.1.52
   2-Oxoglutarate + O-Phospho-L-serine ⇌ L-Glutamate + 3-Phosphohydroxypyruvate  (cytosol)
   Genes: Aliivibrio_sp._A31_bc75__testmultiplegenomes.RAST.CDS.965

18. ATP L homoserine O phosphotransferase, EC 2.7.1.39
   ATP + L-Homoserine → H+ + ADP + O-Phospho-L-homoserine  (cytosol)
   Genes: Aliivibrio_sp._A31_bc75__testmultiplegenomes.RAST.CDS.2364

19. O phospho L homoserine phosphate lyase adding waterL threonine forming, EC 4.2.3.1, 4.2.99.2
   H2O + O-Phospho-L-homoserine → Phosphate + L-Threonine  (cytosol)
   Genes: Aliivibrio_sp._A31_bc75__testmultiplegenomes.RAST.CDS.2365

20. L threonine acetaldehyde lyase glycine forming, EC 4.1.2.5
   L-Threonine ⇌ Acetaldehyde + Glycine  (cytosol)
   Genes: Aliivibrio_sp._A31_bc75__testmultiplegenomes.RAST.CDS.3562

21. L Allothreonine acetaldehyde lyase, EC 4.1.2.48, 4.1.2.49, 4.1.2.5
   L-Allo-threonine ⇌ Acetaldehyde + Glycine  (cytosol)
   Genes: Aliivibrio_sp._A31_bc75__testmultiplegenomes.RAST.CDS.3562

22. Acetyl CoA glycine C acetyltransferase, EC 2.3.1.29
   Acetyl-CoA + Glycine → CoA + L-2-Amino-3-oxobutanoate  (cytosol)
   Genes: Aliivibrio_sp._A31_bc75__testmultiplegenomes.RAST.CDS.3699

23. L threonine NAD plus oxidoreductase, EC 1.1.1.103
   NAD+ + L-Threonine ⇌ H+ + NADH + L-2-Amino-3-oxobutanoate  (cytosol)
   Genes: Aliivibrio_sp._A31_bc75__testmultiplegenomes.RAST.CDS.3700

24. succinyl CoA glycine C succinyltransferase decarboxylating, EC 2.3.1.37
   H+ + Glycine + Succinyl-CoA → CO2 + 5-Amino-4-oxopentanoate + CoA  (cytosol)
   Genes: unknown gene

25. L threonine ammonia lyase 2 oxobutanoate forming, EC 4.3.1.19
   L-Threonine → Ammonium + 2-Oxobutanoate  (cytosol)
   Genes: Aliivibrio_sp._A31_bc75__testmultiplegenomes.RAST.CDS.1895

26. aminoacetone oxygen oxidoreductasedeaminating, EC 1.4.3.21, 1.4.3.4
   H2O + O2 + Aminoacetone → Hydrogen peroxide + Ammonium + Methylglyoxal  (cytosol)
   Genes: Aliivibrio_sp._A31_bc75__testmultiplegenomes.RAST.CDS.3172

27. R08557, EC 1.1.1.1
   NAD+ + Choline ⇌ H+ + NADH + Betaine aldehyde  (cytosol)
   Genes: Aliivibrio_sp._A31_bc75__testmultiplegenomes.RAST.CDS.2843 or (Aliivibrio_sp._A31_bc75__testmultiplegenomes.RAST.CDS.4192 or Aliivibrio_sp._A31_bc75__testmultiplegenomes.RAST.CDS.944 or Aliivibrio_sp._A31_bc75__testmultiplegenomes.RAST.CDS.757 or Aliivibrio_sp._A31_bc75__testmultiplegenomes.RAST.CDS.669 or Aliivibrio_sp._A31_bc75__testmultiplegenomes.RAST.CDS.4189)

28. p cumic alcohol NAD plus oxidoreductase, EC 1.2.1.8
   H2O + NAD+ + Betaine aldehyde → 2 H+ + NADH + Glycine betaine  (cytosol)
   Genes: Aliivibrio_sp._A31_bc75__testmultiplegenomes.RAST.CDS.2844

29. p Cumic alcohol NADP plus oxidoreductase, EC 1.2.1.8
   H2O + NADP+ + Betaine aldehyde → 2 H+ + NADPH + Glycine betaine  (cytosol)
   Genes: Aliivibrio_sp._A31_bc75__testmultiplegenomes.RAST.CDS.2844

Genes: Aliivibrio_sp._A31_bc75__testmultiplegenomes.RAST.CDS.2978, Aliivibrio_sp._A31_bc75__testmultiplegenomes.RAST.CDS.681, Aliivibrio_sp._A31_bc75__testmultiplegenomes.RAST.CDS.1895, Aliivibrio_sp._A31_bc75__testmultiplegenomes.RAST.CDS.4193, Aliivibrio_sp._A31_bc75__testmultiplegenomes.RAST.CDS.3699, Aliivibrio_sp._A31_bc75__testmultiplegenomes.RAST.CDS.2802, Aliivibrio_sp._A31_bc75__testmultiplegenomes.RAST.CDS.1347, Aliivibrio_sp._A31_bc75__testmultiplegenomes.RAST.CDS.2363, Aliivibrio_sp._A31_bc75__testmultiplegenomes.RAST.CDS.2230, Aliivibrio_sp._A31_bc75__testmultiplegenomes.RAST.CDS.2194, Aliivibrio_sp._A31_bc75__testmultiplegenomes.RAST.CDS.2231, Aliivibrio_sp._A31_bc75__testmultiplegenomes.RAST.CDS.1379, Aliivibrio_sp._A31_bc75__testmultiplegenomes.RAST.CDS.2819, Aliivibrio_sp._A31_bc75__testmultiplegenomes.RAST.CDS.2232, Aliivibrio_sp._A31_bc75__testmultiplegenomes.RAST.CDS.3562, Aliivibrio_sp._A31_bc75__testmultiplegenomes.RAST.CDS.1179, Aliivibrio_sp._A31_bc75__testmultiplegenomes.RAST.CDS.2047, Aliivibrio_sp._A31_bc75__testmultiplegenomes.RAST.CDS.3700, Aliivibrio_sp._A31_bc75__testmultiplegenomes.RAST.CDS.2365, Aliivibrio_sp._A31_bc75__testmultiplegenomes.RAST.CDS.2375, Aliivibrio_sp._A31_bc75__testmultiplegenomes.RAST.CDS.1459, Aliivibrio_sp._A31_bc75__testmultiplegenomes.RAST.CDS.2364, Aliivibrio_sp._A31_bc75__testmultiplegenomes.RAST.CDS.59, Aliivibrio_sp._A31_bc75__testmultiplegenomes.RAST.CDS.4, Aliivibrio_sp._A31_bc75__testmultiplegenomes.RAST.CDS.3172, Aliivibrio_sp._A31_bc75__testmultiplegenomes.RAST.CDS.2844, Aliivibrio_sp._A31_bc75__testmultiplegenomes.RAST.CDS.829, Aliivibrio_sp._A31_bc75__testmultiplegenomes.RAST.CDS.830, Aliivibrio_sp._A31_bc75__testmultiplegenomes.RAST.CDS.965, Aliivibrio_sp._A31_bc75__testmultiplegenomes.RAST.CDS.3227, Aliivibrio_sp._A31_bc75__testmultiplegenomes.RAST.CDS.2157, Aliivibrio_sp._A31_bc75__testmultiplegenomes.RAST.CDS.3230, Aliivibrio_sp._A31_bc75__testmultiplegenomes.RAST.CDS.3228, Aliivibrio_sp._A31_bc75__testmultiplegenomes.RAST.CDS.2843, Aliivibrio_sp._A31_bc75__testmultiplegenomes.RAST.CDS.4192, Aliivibrio_sp._A31_bc75__testmultiplegenomes.RAST.CDS.944, Aliivibrio_sp._A31_bc75__testmultiplegenomes.RAST.CDS.757, Aliivibrio_sp._A31_bc75__testmultiplegenomes.RAST.CDS.669, Aliivibrio_sp._A31_bc75__testmultiplegenomes.RAST.CDS.4189